One subsystem of iPfu, Genome-scale metabolic model of Pyrococcus furiosus Strain DSM 3638 (zhanglab/GEM-iPfu), a genome-scale metabolic model of an organism or community that the file does not name: 24 reactions and 18 genes.

- 2-Oxoglutarate (Akg) + L-Leucine (Leu-L) <-> L-Glutamic acid (Glu-L) + 4-Methyl-2-oxopentanoate in the cytosol. L-Leucine:2-oxoglutarate aminotransferase (BcAT) (EC 2.6.1.-), encoded by PF0121. PMID 24687296.
- 2-Oxoglutarate (Akg) + L-Valine (Val-L) <-> L-Glutamic acid (Glu-L) + 2-Oxoisovalerate (OxoIV) in the cytosol. L-Valine:2-oxoglutarate aminotransferase (BcAT), encoded by PF0121. PMID 24687296.
- 2-Oxoglutarate (Akg) + L-Isoleucine (Ile-L) <-> L-Glutamic acid (Glu-L) + (S)-3-Methyl-2-oxopentanoate (OxoIC) in the cytosol. L-Isoleucine:2-oxoglutarate aminotransferase (BcAT) (EC 2.6.1.-), encoded by PF0121. PMID 24687296.
- 2-Oxoglutarate (Akg) + L-Methionine (Met-L) <-> L-Glutamic acid (Glu-L) + 4-Methylthio-2-oxobutanoic acid in the cytosol. L-Methionine:2-oxoglutarate aminotransferase (BcAT) (EC 2.6.1.-), encoded by PF0121. PMID 24687296.
- ATP + L-Isoleucine (Ile-L) + tRNA(Ile) <-> Diphosphate + AMP + L-Isoleucyl-tRNA(Ile) in the cytosol. L-Isoleucine:tRNA(Ile) ligase (AMP-forming) (EC 6.1.1.5), encoded by PF1096.
- ATP + L-Leucine (Leu-L) + tRNA(Leu) <-> Diphosphate + AMP + L-Leucyl-tRNA(Leu) in the cytosol. L-Leucine:tRNA(Leu) ligase (AMP-forming) (EC 6.1.1.4), encoded by PF0890.
- ATP + L-Valine (Val-L) + tRNA(Val) <-> Diphosphate + AMP + L-Valyl-tRNA(Val) in the cytosol. L-Valine:tRNAVal ligase (AMP-forming) (EC 6.1.1.9), encoded by PF0290.
- D-Citramalate <-> H2O + Citraconic acid in the cytosol. (R)-2-Methylmalate hydro-lyase (2-methylmaleate-forming) (EC 4.2.1.35), encoded by (PF1680 and PF1679) or (PF0939 and PF0938). PMID 17767731, 17449626. "another potential enzyme is PF1142. Here only keep the genes based on Literature."
- 3-Carboxy-3-hydroxy-4-methylpentanoate <-> H2O + 2-Isopropylmaleate in the cytosol. 2-Isopropylmalate hydrolyase (LeuC) (EC 4.2.1.33), encoded by (PF1680 and PF1679) or (PF0939 and PF0938). PMID 17767731, 17449626. "psammotate from iMAC868 annotated this reaction with the gene PF1142. But changed gene-associations based on the literature."
- (2R,3S)-3-Isopropylmalate <-> H2O + 2-Isopropylmaleate in the cytosol. 3-Isopropylmalate hydrolyase (LeuD) (EC 4.2.1.33), encoded by (PF1680 and PF1679) or (PF0939 and PF0938). PMID 17767731, 17449626.
- NAD + (2R,3S)-3-Isopropylmalate <-> NADH + Proton (H+) + (2S)-2-Isopropyl-3-oxosuccinate in the cytosol. (2R,3S)-3-isopropylmalate:NAD+ oxidoreductase (EC 1.1.1.85), encoded by PF0940. PMID 15845397. "the ortholog gene in P. horikoshii (PH1722) encodes a bifunctional isocitrate-homoisocitrate dehydrogenase (ec 1.1.1.286), supported by pmid:15845397, which have 0.37 similarity for PF0940. But PF0940 is annotated as the mono function of ec 1.1.1.85."
- NADP + (R)-2,3-Dihydroxy-3-methylbutanoate <-> NADPH + Proton (H+) + 3-Hydroxy-3-methyl-2-oxobutanoic acid in the cytosol. (R)-2,3-Dihydroxy-3-methylbutanoate:NADP+ oxidoreductase (isomerizing) (EC 1.1.1.86), encoded by PF0936.
- NADP + (R)-2,3-Dihydroxy-3-methylpentanoate <-> NADPH + Proton (H+) + (R)-3-Hydroxy-3-methyl-2-oxopentanoate in the cytosol. (R)-2,3-Dihydroxy-3-methylpentanoate:NADP+ oxidoreductase (isomerizing) (EC 1.1.1.86), encoded by PF0936.
- (S)-2-Aceto-2-hydroxybutanoate <-> (R)-3-Hydroxy-3-methyl-2-oxopentanoate in the cytosol. (S)-2-Aceto-2-hydroxybutanoate:NADP+ oxidoreductase (isomerizing) (EC 1.1.1.86, 5.4.99.3), encoded by PF0936.
- (S)-2-Acetolactate <-> 3-Hydroxy-3-methyl-2-oxobutanoic acid in the cytosol. (S)-2-Acetolactate methylmutase (EC 1.1.1.86, 5.4.99.3), encoded by PF0936.
- (R)-2,3-Dihydroxy-3-methylbutanoate -> H2O + 2-Oxoisovalerate (OxoIV) in the cytosol. (R)-2,3-Dihydroxy-3-methylbutanoate hydro-lyase (EC 4.2.1.9), encoded by PF0942.
- (R)-2,3-Dihydroxy-3-methylpentanoate -> H2O + (S)-3-Methyl-2-oxopentanoate (OxoIC) in the cytosol. (R)-2,3-Dihydroxy-3-methylpentanoate hydro-lyase (EC 4.2.1.9), encoded by PF0942.
- Pyruvate (Pyr) + 2-Oxobutanoate -> CO2 + (S)-2-Aceto-2-hydroxybutanoate in the cytosol. pyruvate:2-oxobutanoate acetaldehydetransferase (decarboxylating) (EC 2.2.1.6), encoded by PF0935. "TPP-dependent enzymatic reaction (R00014+R04673)"
- ADP + Phosphate + Isobutyryl-CoA (ibcoa) -> ATP + Coenzyme A (CoA) + 2-Methylpropanoate in the cytosol. ADP-dependent isobutyrate CoA synthetase (ACS1-A, ACS5-A) (EC 6.2.1.13), encoded by PF1837 and (PF1838 or PF1540). PMID 24669200.
- Phosphate + GDP + Isobutyryl-CoA (ibcoa) -> Coenzyme A (CoA) + GTP + 2-Methylpropanoate in the cytosol. GDP-dependent isobutyrate CoA synthetase (ACS1-G, ACS5-G) (EC 6.2.1.13), encoded by PF1787 and (PF1838 or PF1540). PMID 24669200.
- ADP + Phosphate + Isovaleryl-CoA (IvCoA) -> ATP + Coenzyme A (CoA) + Isovalerate in the cytosol. ADP-dependent Isovalerate:CoA synthetase (ACS2-A, ACS5-A) (EC 6.2.1.13), encoded by PF1837 and (PF1838 or PF0532). PMID 24669200.
- Phosphate + GDP + Isovaleryl-CoA (IvCoA) -> Coenzyme A (CoA) + GTP + Isovalerate in the cytosol. GDP-dependent Isovalerate:CoA synthetase (ACS2-G, ACS3-G, ACS5-G) (EC 6.2.1.13), encoded by PF1787 and (PF1838 or PF0233 or PF0532). PMID 24669200.
- ADP + Phosphate + (S)-2-Methylbutanoyl-CoA (mbcoa) -> ATP + Coenzyme A (CoA) + 2-Methylbutyrate in the cytosol. ADP-dependent 2-Methylbutyrate:CoA synthetase (ACS2-A, ACS5-A) (EC 6.2.1.13), encoded by PF1837 and (PF1838 or PF0532). PMID 24669200.
- Phosphate + GDP + (S)-2-Methylbutanoyl-CoA (mbcoa) -> Coenzyme A (CoA) + GTP + 2-Methylbutyrate in the cytosol. GDP-dependent 2-Methylbutyrate:CoA synthetase (ACS2-G, ACS5-G) (EC 6.2.1.13), encoded by PF1787 and (PF1838 or PF0532). PMID 24669200.

Subsystem: "Branch-chain amino acids metabolism, Valine, leucine and isoleucine metabolism"